blankName (saracardoso/Metabolic_Models): Pentose and glucuronate interconversions
Organism: Homo sapiens
15 reactions and 13 genes.

- D-xylose + H+ + NADPH -> NADP+ + xylitol in the cytosol. MAR04592 (EC 1.1.1.21), encoded by AKR1B1 or AKR1B10. Rhea 27448, 27445; KEGG R01431; MetaNetX MNXR105261. Closed in the default model.
- NAD+ + xylitol -> H+ + L-xylulose + NADH in the cytosol. MAR04591 (EC 1.1.1.15), encoded by PECR or MECR. PMID 13373783. KEGG R05831; MetaNetX MNXR105262.
- H+ + L-xylulose + NADPH -> NADP+ + xylitol in the cytosol. MAR04590 (EC 1.1.1.10), encoded by DCXR. PMID 28341, 4397414, 6821187. Rhea 17027, 17025; KEGG R01904; MetaNetX MNXR105265.
- NAD+ + xylitol -> D-xylulose + H+ + NADH in the cytosol. MAR04593 (EC 1.1.1.9), encoded by SORD. Rhea 20434, 20433; KEGG R01896; MetaNetX MNXR105262.
- ADP + D-xylulose-5-phosphate + H+ <-> ATP + D-xylulose in the cytosol. MAR04595 (EC 2.7.1.17), encoded by XYLB. KEGG R01639; MetaNetX MNXR105255.
- H+ + L-xylulose + NADH <-> L-arabitol + NAD+ in the cytosol. MAR08342, no gene assigned. KEGG R01903; MetaNetX MNXR95187.
- 3-dehydro-L-gulonate + H+ <-> CO2 + L-xylulose in the cytosol. MAR08353, no gene assigned. Rhea 11087, 11084; KEGG R01905; MetaNetX MNXR97362.
- H+ + L-arabinose + NADPH -> L-arabitol + NADP+ in the cytosol. MAR08341 (EC 1.1.1.21, 1.1.1.2), encoded by AKR7A2 or AKR1B1 or AKR1A1. KEGG R01759; MetaNetX MNXR95911.
- glucuronate + H+ + NADPH <-> L-gulonate + NADP+ in the endoplasmic reticulum. MAR08344, encoded by AKR1A1. KEGG R01481; MetaNetX MNXR100472.
- 3-dehydro-L-gulonate + H+ + NADH <-> L-gulonate + NAD+ in the cytosol. MAR08352, encoded by CRYL1. Rhea 12892, 12889; KEGG R02640; MetaNetX MNXR100471.
- glucuronate + H+ + NADPH <-> L-gulonate + NADP+ in the cytosol. MAR06537 (EC 1.1.1.2), encoded by AKR1A1. PMID 1748675. KEGG R01481; MetaNetX MNXR100472.
- ATP + D-ribulose -> ADP + H+ + ribulose-5-phosphate in the cytosol. MAR08726, encoded by RBKS. KEGG R01526; MetaNetX MNXR103432.
- H2O + UDP-glucuronate -> D-glucuronate 1-phosphate + 2 H+ + UMP in the cytosol. MAR08727 (EC 2.4.1.117), encoded by ALG5. MetaNetX MNXR105055.
- D-glucuronate 1-phosphate + H2O -> glucuronate + Pi in the cytosol. MAR08728, no gene assigned. MetaNetX MNXR100480.
- H2O + UDP-glucuronate -> glucuronate + H+ + UDP in the cytosol. MAR08729 (EC 4.1.1.35), encoded by UXS1. KEGG R08615; MetaNetX MNXR105069.

Genes: DCXR, PECR, MECR, AKR1B1, AKR1B10, SORD, XYLB, AKR7A2, AKR1A1, CRYL1, RBKS, ALG5, UXS1